Lactobacillus sakei strain RI-412 (Tjmoutinho/Lactobacillus), a genome-scale metabolic model of Latilactobacillus sakei: subsystems with one or two reactions
The model file names no subsystems; reactions are grouped by the subsystem or pathway that their identifiers have in BiGG, VMH, KEGG or MetaCyc, so a group may be only a fragment of its pathway.

1. Isochorismate pyruvate-hydrolase, EC 3.3.2.1
   H2O + Isochorismate -> Pyruvate + 2,3-Dihydroxy-2,3-dihydrobenzoate  (cytosol)
   Genes: 1599__SBML_DOT*SBML_DOT__peg_._1426 or 1599__SBML_DOT*SBML_DOT__peg_._699
Subsystem: Biosynthesis of siderophore group nonribosomal peptides

1. sn-glycerol 3-phosphate:ubiquinone-8 oxidoreductase, EC 1.1.5.3, 1.1.99.5
   Glycerol-3-phosphate + Ubiquinone-8 -> Glycerone-phosphate + Ubiquinol-8  (cytosol)
   Genes: 1599__SBML_DOT*SBML_DOT__peg_._340
2. anaerobic glycerol-3-phosphate dehydrogenase, EC 1.1.5.3, 1.1.99.5
   Glycerol-3-phosphate + 2-Demethylmenaquinone 8 <-> Glycerone-phosphate + 2-Demethylmenaquinol 8  (cytosol)
   Genes: 1599__SBML_DOT*SBML_DOT__peg_._340
Subsystem: glycerol-3-phosphate to cytochrome bo oxidase electron transfer

1. diphosphate phosphohydrolase, EC 3.6.1.1
   H2O + PPi -> 2 Phosphate + H+  (cytosol)
   Genes: 1599__SBML_DOT*SBML_DOT__peg_._452
Subsystem: (aminomethyl)phosphonate degradation

1. D-erythrose 4-phosphate:NAD+ oxidoreductase, EC 1.2.1.72
   H2O + NAD + D-Erythrose4-phosphate -> NADH + 2 H+ + 4-Phosphoerythronate  (cytosol)
   Genes: 1599__SBML_DOT*SBML_DOT__peg_._294
2. Pyridoxal 5-phosphate synthase
   L-Glutamine + Glyceraldehyde3-phosphate + D-Ribulose5-phosphate -> 3 H2O + Phosphate + Pyridoxal phosphate + L-Glutamate + H+  (cytosol)
Subsystem: Vitamin B6 metabolism

1. N-Acetyl-beta-alanine amidohydrolase, EC 3.5.1.21
   H2O + N-Acetyl-beta-alanine <-> Acetate + beta-Alanine  (cytosol)
   Genes: 1599__SBML_DOT*SBML_DOT__peg_._743
Subsystem: beta-Alanine metabolism

1. CTP:ethanolamine-phosphate cytidylyltransferase, EC 2.7.7.14
   CTP + Ciliatine <-> PPi + H+ + CMPciliatine  (cytosol)
   Genes: 1599__SBML_DOT*SBML_DOT__peg_._1283
Subsystem: Phosphonate and phosphinate metabolism

1. galactarate hydro-lyase (5-dehydro-4-deoxy-D-glucarate-forming), EC 4.2.1.42
   D-Mucic acid -> H2O + 5-Dehydro-4-deoxy-D-glucarate  (cytosol)
   Genes: 1599__SBML_DOT*SBML_DOT__peg_._67 or 1599__SBML_DOT*SBML_DOT__peg_._82
2. rxn07493, EC 2.7.7.-, 2.7.7.69
   Phosphate + H+ + GDP-L-galactose <-> GDP + L-Galactose 1-phosphate  (cytosol)
   Genes: 1599__SBML_DOT*SBML_DOT__peg_._484
Subsystem: Ascorbate and aldarate metabolism

1. ATP:acetate phosphotransferase, EC 2.7.2.1, 2.7.2.15
   ATP + Acetate <-> ADP + Acetylphosphate  (cytosol)
   Genes: 1599__SBML_DOT*SBML_DOT__peg_._1376 or 1599__SBML_DOT*SBML_DOT__peg_._1411 or 1599__SBML_DOT*SBML_DOT__peg_._1883
2. acetyl-CoA:phosphate acetyltransferase, EC 2.3.1.8
   Phosphate + Acetyl-CoA <-> CoA + Acetylphosphate  (cytosol)
   Genes: 1599__SBML_DOT*SBML_DOT__peg_._1331
Subsystem: Taurine and hypotaurine metabolism

1. 1D-myo-Inositol 1-phosphate phosphohydrolase, EC 3.1.3.25
   H2O + Inositol 1-phosphate -> Phosphate + L-Inositol  (cytosol)
   Genes: 1599__SBML_DOT*SBML_DOT__peg_._559
2. 1D-myo-Inositol 4-phosphate phosphohydrolase, EC 3.1.3.25
   H2O + Inositol 4-phosphate -> Phosphate + L-Inositol  (cytosol)
   Genes: 1599__SBML_DOT*SBML_DOT__peg_._559
Subsystem: Inositol phosphate metabolism

1. N-(D-1-carboxyethyl)-beta-alanine:NAD+ oxidoreductase (beta-alanine-forming), EC 1.5.1.26
   H2O + NAD + beta-Alanopine <-> NADH + Pyruvate + H+ + beta-Alanine  (cytosol)
   Genes: 1599__SBML_DOT*SBML_DOT__peg_._1879 or 1599__SBML_DOT*SBML_DOT__peg_._480
Subsystem: pyruvate fermentation to opines

1. acetaldehyde:NAD+ oxidoreductase (CoA-acetylating), EC 1.2.1.10
   NAD + CoA + Acetaldehyde <-> NADH + Acetyl-CoA + H+  (cytosol)
   Genes: 1599__SBML_DOT*SBML_DOT__peg_._1049
Subsystem: Phenylalanine metabolism

1. Acetyl-CoA:acetyl-CoA C-acetyltransferase, EC 2.3.1.9
   2 Acetyl-CoA <-> CoA + Acetoacetyl-CoA  (cytosol)
   Genes: 1599__SBML_DOT*SBML_DOT__peg_._90 or 1599__SBML_DOT*SBML_DOT__peg_._90
2. primary_alcohol:NAD+ oxidoreductase, EC 1.1.1.1, 1.1.1.71
   NAD + 1-Alcohol <-> NADH + H+ + RCHO  (cytosol)
   Genes: 1599__SBML_DOT*SBML_DOT__peg_._1049 or 1599__SBML_DOT*SBML_DOT__peg_._1916 or 1599__SBML_DOT*SBML_DOT__peg_._232 or 1599__SBML_DOT*SBML_DOT__peg_._407
Subsystem: Fatty Acid Degradation

1. L-Citrulline N5-carbamoyldihydrolase, EC 3.5.1.20
   H2O + 2 H+ + Citrulline <-> CO2 + NH3 + Ornithine  (cytosol)
   Genes: 1599__SBML_DOT*SBML_DOT__peg_._1399
Subsystem: L-proline biosynthesis II (from arginine)

1. UDP-N-acetyl-D-mannosamine:N-acetyl-beta-D-glucosaminyldiphosphoundecaprenol beta-1,4-N-acetylmannosaminyltransferase, EC 2.4.1.187
   UDP-N-acetyl-D-mannosamine + Undecaprenyl diphospho N-acetyl-glucosamine <-> UDP + N-Acetyl-beta-D-mannosaminyl-1,4-N-acetyl-D- glucosaminyldiphosphoundecaprenol  (cytosol)
   Genes: 1599__SBML_DOT*SBML_DOT__peg_._727
Subsystem: poly(ribitol phosphate) wall teichoic acid biosynthesis I (B. subtilis)

1. rxn07312, EC 2.1.1.41
   S-Adenosyl-L-methionine + Cycloartenol <-> S-Adenosyl-homocysteine + H+ + 24-Methylenecycloartanol  (cytosol)
   Genes: 1599__SBML_DOT*SBML_DOT__peg_._481
2. S-Adenosyl-L-methionine:zymosterol C-methyltransferase, EC 2.1.1.41
   S-Adenosyl-L-methionine + Zymosterol <-> S-Adenosyl-homocysteine + H+ + Fecosterol  (cytosol)
   Genes: 1599__SBML_DOT*SBML_DOT__peg_._481
Subsystem: Steroid biosynthesis

1. sucrose:sucrose 1'-beta-D-fructosyltransferase, EC 2.4.1.99
   2 Sucrose <-> D-Glucose + 1F-beta-D-Fructosylsucrose  (cytosol)
   Genes: 1599__SBML_DOT*SBML_DOT__peg_._726
Subsystem: fructan biosynthesis

1. glycerol transport in/out via diffusion reversible
   Glycerol [cytosol] <-> Glycerol [extracellular]
   Genes: 1599__SBML_DOT*SBML_DOT__peg_._1187 or 1599__SBML_DOT*SBML_DOT__peg_._1717 or 1599__SBML_DOT*SBML_DOT__peg_._341
Subsystem: glycerol degradation I

1. ATP:3'-dephospho-CoA 5-triphosphoribosyltransferase, EC 2.4.2.52, 2.7.8.25
   ATP + Dephospho-CoA <-> Adenine + 2'-(5''-triphosphoribosyl)-3'-dephospho-CoA  (cytosol)
   Genes: 1599__SBML_DOT*SBML_DOT__peg_._611
Subsystem: citrate lyase activation

1. Acylneuraminyl hydrolase, EC 3.2.1.18
   Neu5Ac + Cerebroside <-> H2O + GM4  (cytosol)
   Genes: 1599__SBML_DOT*SBML_DOT__peg_._1186
Subsystem: Sphingolipid metabolism

1. rxn03762, EC 2.5.1.66
   L-Arginine + Glyceraldehyde3-phosphate <-> Phosphate + H+ + L-N2-(2-Carboxyethyl)arginine  (cytosol)
   Genes: 1599__SBML_DOT*SBML_DOT__peg_._1843 or 1599__SBML_DOT*SBML_DOT__peg_._601
Subsystem: Clavulanic acid biosynthesis

1. ATP:riboflavin 5'-phosphotransferase, EC 2.7.1.26
   ATP + Riboflavin <-> ADP + FMN + H+  (cytosol)
   Genes: 1599__SBML_DOT*SBML_DOT__peg_._934 and 1599__SBML_DOT*SBML_DOT__peg_._934
2. ATP:FMN adenylyltransferase, EC 2.7.7.2
   ATP + FMN -> PPi + FAD  (cytosol)
   Genes: 1599__SBML_DOT*SBML_DOT__peg_._934 and 1599__SBML_DOT*SBML_DOT__peg_._934
Subsystem: Riboflavin metabolism

1. Sedoheptulose 1,7-bisphosphate D-glyceraldehyde-3-phosphate-lyase, EC 4.1.2.-, 4.1.2.13
   Sedoheptulose 1,7-bisphosphate <-> Glycerone-phosphate + D-Erythrose4-phosphate  (cytosol)
   Genes: 1599__SBML_DOT*SBML_DOT__peg_._41
2. D-fructose-6-phosphate D-erythrose-4-phosphate-lyase (adding phosphate; acetyl-phosphate-forming), EC 4.1.2.22
   Phosphate + D-fructose-6-phosphate -> H2O + Acetylphosphate + D-Erythrose4-phosphate  (cytosol)
   Genes: 1599__SBML_DOT*SBML_DOT__peg_._814
Subsystem: Carbon fixation in photosynthetic organisms

1. acetyl-CoA:acetoacetyl-CoA C-acetyltransferase (thioester-hydrolysing, carboxymethyl-forming), EC 2.3.3.10, 4.1.3.5
   H2O + Acetyl-CoA + Acetoacetyl-CoA -> CoA + H+ + HMG-CoA  (cytosol)
   Genes: 1599__SBML_DOT*SBML_DOT__peg_._92
Subsystem: Synthesis and degradation of ketone bodies

1. rxn07261, EC 2.7.8.1
   CMP + 2 H+ + Plasmenylethanolamine <-> CDPethanolamine + 1-Alkenyl-2-acylglycerol  (cytosol)
   Genes: 1599__SBML_DOT*SBML_DOT__peg_._1760
2. CDPethanolamine:1-alkyl-2-acylglycerol ethanolaminephosphotransferase, EC 2.7.8.1
   CDPethanolamine + 1-Alkyl-2-acylglycerol <-> CMP + 2 H+ + 1-Alkyl-2-acylglycerophosphoethanolamine  (cytosol)
   Genes: 1599__SBML_DOT*SBML_DOT__peg_._1760
Subsystem: Ether lipid metabolism

1. ATP:lipoate adenylyltransferase, EC 2.7.7.63
   ATP + Lipoate <-> PPi + Lipoyl-AMP  (cytosol)
   Genes: 1599__SBML_DOT*SBML_DOT__peg_._415
Subsystem: Lipoic acid metabolism

1. UDP galactose:undecaprenyl-phosphate galactose phosphotransferase, EC 2.7.8.6
   UDP-galactose + Undecaprenylphosphate <-> UMP + alpha-D-Galactosyl-diphosphoundecaprenol  (cytosol)
   Genes: 1599__SBML_DOT*SBML_DOT__peg_._59
Subsystem: succinoglycan biosynthesis

1. Superoxide:superoxide oxidoreductase, EC 1.15.1.1
   2 H+ + 2 O2- -> O2 + H2O2  (cytosol)
   Genes: 1599__SBML_DOT*SBML_DOT__peg_._1615
Subsystem: superoxide radicals degradation

1. GTP 7,8-8,9-dihydrolase, EC 3.5.4.16
   H2O + GTP -> Formate + H+ + 7,8-Dihydroneopterin 3'-triphosphate  (cytosol)
   Genes: 1599__SBML_DOT*SBML_DOT__peg_._579 or (1599__SBML_DOT*SBML_DOT__peg_._1515 or 1599__SBML_DOT*SBML_DOT__peg_._1885)
2. 1,4-dihydroxy-2-naphthoate octaprenyltransferase, EC 2.5.1.74
   1-4-Dihydroxy-2-naphthoate + Farnesylfarnesylgeraniol -> CO2 + PPi + 2-Demethylmenaquinol 8  (cytosol)
Subsystem: superpathway of chorismate metabolism

1. 6-Amino-2-oxohexanoate cyclation
   2-Oxo-6-aminocaproate -> H2O + H+ + delta1-Piperideine-2-carboxylate  (cytosol)
2. N2-(D-1-carboxylethyl)-L-lysine:NADP+ oxidoreductase (L-lysine-forming), EC 1.5.1.16
   H2O + NADP + Lysopine <-> NADPH + Pyruvate + L-Lysine + H+  (cytosol)
   Genes: 1599__SBML_DOT*SBML_DOT__peg_._745
Subsystem: Lysine degradation

1. trans-3-Chloro-2-propene-1-ol:NAD+ oxidoreductase, EC 1.1.1.1
   NAD + trans-3-Chloro-2-propene-1-ol <-> NADH + H+ + 3-Chloroallyl aldehyde  (cytosol)
   Genes: 1599__SBML_DOT*SBML_DOT__peg_._1049 or 1599__SBML_DOT*SBML_DOT__peg_._1916 or 1599__SBML_DOT*SBML_DOT__peg_._232 or 1599__SBML_DOT*SBML_DOT__peg_._407
2. cis-3-Chloro-2-propene-1-ol:NAD+ oxidoreductase, EC 1.1.1.1
   NAD + cis-3-Chloro-2-propene-1-ol <-> NADH + H+ + cis-3-Chloroallyl aldehyde  (cytosol)
   Genes: 1599__SBML_DOT*SBML_DOT__peg_._1049 or 1599__SBML_DOT*SBML_DOT__peg_._1916 or 1599__SBML_DOT*SBML_DOT__peg_._232 or 1599__SBML_DOT*SBML_DOT__peg_._407
Subsystem: Chloroalkane and chloroalkene degradation

1. S-Adenosyl-L-methionine:5,7,4'-trihydroxyflavone 4'-O-methyltransferase, EC 2.1.1.75
   S-Adenosyl-L-methionine + Apigenin <-> S-Adenosyl-homocysteine + H+ + Acacetin  (cytosol)
   Genes: 1599__SBML_DOT*SBML_DOT__peg_._1556
Subsystem: Flavone and flavonol biosynthesis

1. Farnesyl diphosphate:Isopentenyl diphosphate farnesyl cistransferase, EC 2.5.1.-
   Isopentenyldiphosphate + Farnesyldiphosphate -> PPi + H+ + trans,trans,cis-Geranylgeranyl diphosphate  (cytosol)
   Genes: 1599__SBML_DOT*SBML_DOT__peg_._952
Subsystem: rubber biosynthesis

1. nitrite:NADP+ oxidoreductase, EC 1.7.1.2, 1.7.1.3
   H2O + NADP + Nitrite <-> NADPH + H+ + Nitrate  (cytosol)
   Genes: 1599__SBML_DOT*SBML_DOT__peg_._168
Subsystem: Nitrogen metabolism

1. dimethylallyl-diphosphate:leachianone-G 2''-dimethylallyltransferase, EC 2.5.1.71
   DMAPP + Leachianone G <-> PPi + H+ + Sophoraflavanone G  (cytosol)
   Genes: 1599__SBML_DOT*SBML_DOT__peg_._1348
Subsystem: sophoraflavanone G biosynthesis

1. (2-naphthyl)methanol:NAD+ oxidoreductase, EC 1.1.1.1
   NAD + (2-Naphthyl)methanol <-> NADH + H+ + 2-Naphthaldehyde  (cytosol)
   Genes: 1599__SBML_DOT*SBML_DOT__peg_._1049 or 1599__SBML_DOT*SBML_DOT__peg_._1916 or 1599__SBML_DOT*SBML_DOT__peg_._232 or 1599__SBML_DOT*SBML_DOT__peg_._407
2. 1-hydroxymethylnaphthalene:NAD+ oxidoreductase, EC 1.1.1.1
   NAD + 1-Naphthalenemethanol <-> NADH + H+ + 1-Naphthaldehyde  (cytosol)
   Genes: 1599__SBML_DOT*SBML_DOT__peg_._1049 or 1599__SBML_DOT*SBML_DOT__peg_._1916 or 1599__SBML_DOT*SBML_DOT__peg_._232 or 1599__SBML_DOT*SBML_DOT__peg_._407
Subsystem: Naphthalene degradation

1. rxn11040, EC 1.1.1.343, 1.1.1.44
   NAD + 6-Phospho-D-gluconate <-> NADH + CO2 + D-Ribulose5-phosphate  (cytosol)
   Genes: 1599__SBML_DOT*SBML_DOT__peg_._1289 or 1599__SBML_DOT*SBML_DOT__peg_._822
Subsystem: heterolactic fermentation

1. F(1)-ATPase, EC 3.6.3.14, 7.1.2.2
   ADP [cytosol] + Phosphate [cytosol] + 4 H+ [extracellular] <-> H2O [cytosol] + ATP [cytosol] + 3 H+ [cytosol]
   Genes: 1599__SBML_DOT*SBML_DOT__peg_._603 and 1599__SBML_DOT*SBML_DOT__peg_._604 and 1599__SBML_DOT*SBML_DOT__peg_._605 and 1599__SBML_DOT*SBML_DOT__peg_._606
Subsystem: ATP biosynthesis

1. 3-hydroxy-3-(4-methylpent-3-en-1-yl)glutaryl-CoA acetate-lyase (7-methyl-3-oxooct-6-enoyl-CoA-forming), EC 4.1.3.26, 4.1.3.4
   3-Hydroxy-3-(4-methylpent-3-en-1-yl)glutaryl-CoA <-> Acetate + 7-Methyl-3-oxo-6-octenoyl-CoA  (cytosol)
   Genes: 1599__SBML_DOT*SBML_DOT__peg_._1855
Subsystem: Geraniol degradation

1. alanine racemase, EC 5.1.1.1
   L-Alanine <-> D-Alanine  (cytosol)
   Genes: 1599__SBML_DOT*SBML_DOT__peg_._1829 or 1599__SBML_DOT*SBML_DOT__peg_._1504
2. D-AlanineD-Alanine ligase (ADP-forming), EC 6.3.2.4
   ATP + 2 D-Alanine -> ADP + Phosphate + H+ + Ala-Ala  (cytosol)
Subsystem: D-Alanine metabolism

1. CTP:3-deoxy-D-manno-octulosonate cytidylyltransferase, EC 2.7.7.38
   CTP + KDO -> PPi + H+ + CMP-KDO  (cytosol)
   Genes: 1599__SBML_DOT*SBML_DOT__peg_._951
Subsystem: Lipopolysaccharide biosynthesis

1. dihydronicotinamide adenine dinucleotide-coenzyme Q reductase, EC 1.6.5.2, 1.6.5.3, 1.6.5.9
   NADH + H+ + Ubiquinone-8 -> NAD + Ubiquinol-8  (cytosol)
   Genes: 1599__SBML_DOT*SBML_DOT__peg_._1116
Subsystem: aerobic respiration I (cytochrome c)

1. violaxanthin-neoxanthin isomerase (epoxide-opening), EC 5.3.99.9
   Violaxanthin <-> Neoxanthin  (cytosol)
   Genes: 1599__SBML_DOT*SBML_DOT__peg_._1403 or 1599__SBML_DOT*SBML_DOT__peg_._1503
2. violaxanthin-neoxanthin isomerase (epoxide-opening), EC 5.3.99.9
   9'-cis-Neoxanthin <-> 9-cis-Violaxanthin  (cytosol)
   Genes: 1599__SBML_DOT*SBML_DOT__peg_._1403 or 1599__SBML_DOT*SBML_DOT__peg_._1503
Subsystem: Carotenoid biosynthesis

1. (Z)-phenylacetaldehyde-oxime hydro-lyase, EC 4.99.1.7
   (Z)-Phenylacetaldehyde oxime <-> H2O + Benzyl cyanide  (cytosol)
   Genes: 1599__SBML_DOT*SBML_DOT__peg_._1829
Subsystem: Cyanoamino acid metabolism

1. Trichloroethanol:NAD+ oxidoreductase, EC 1.1.1.1
   NADH + H+ + Chloral hydrate <-> H2O + NAD + Trichloroethanol  (cytosol)
   Genes: 1599__SBML_DOT*SBML_DOT__peg_._1049 or 1599__SBML_DOT*SBML_DOT__peg_._1916 or 1599__SBML_DOT*SBML_DOT__peg_._232 or 1599__SBML_DOT*SBML_DOT__peg_._407
Subsystem: Metabolism of xenobiotics by cytochrome P450

1. CMP-N-acetylneuraminate:alpha-N-acetylneuraminyl-2,3-beta-D-galactoside alpha-2,8-N-acetylneuraminyltransferase, EC 2.4.99.8
   CMP-N-acetylneuraminate + GM3 <-> CMP + H+ + GD3  (cytosol)
   Genes: 1599__SBML_DOT*SBML_DOT__peg_._368
Subsystem: Glycosphingolipid biosynthesis - ganglio series

1. 4-Carboxymuconolactone carboxy-lyase, EC 4.1.1.44
   H+ + 4-Carboxymuconolactone -> CO2 + 3-oxoadipate-enol-lactone  (cytosol)
   Genes: 1599__SBML_DOT*SBML_DOT__peg_._884
2. 4-hydroxybenzoate,NADH:oxygen oxidoreductase (1-hydroxylating, decarboxylating), EC 1.14.13.64
   H2O + NAD + CO2 + Quinol -> NADH + O2 + 2 H+ + 4-Hydroxybenzoate  (cytosol)
Subsystem: Benzoate degradation

1. 2-Isopentenyl-diphosphate:ATP delta2-isopentenyltransferase, EC 2.5.1.-, 2.5.1.112
   ATP + DMAPP <-> PPi + H+ + Isopentenyl-ATP  (cytosol)
   Genes: 1599__SBML_DOT*SBML_DOT__peg_._577
2. 2-Isopentenyl-diphosphate:ADP delta2-isopentenyltransferase, EC 2.5.1.-, 2.5.1.112
   ADP + DMAPP <-> PPi + H+ + Isopentenyl-ADP  (cytosol)
   Genes: 1599__SBML_DOT*SBML_DOT__peg_._577
Subsystem: Zeatin biosynthesis

1. 5-fluorouridine monophosphate:diphosphate phospho-alpha-D-ribosyl-transferase, EC 2.4.2.10
   PRPP + 5-FU <-> PPi + 5-Fluorouridine monophosphate  (cytosol)
   Genes: 1599__SBML_DOT*SBML_DOT__peg_._349
2. 5'-deoxy-5-fluorocytidine aminohydrolase, EC 3.5.4.5
   H2O + H+ + 5'-Deoxy-5-fluorocytidine <-> NH3 + Doxifluridine  (cytosol)
   Genes: 1599__SBML_DOT*SBML_DOT__peg_._365
Subsystem: Drug metabolism - other enzymes

1. methyloxaloacetate carboxy-lyase (2-oxobutanoate-forming), EC 4.1.1.3
   CO2 + 2-Oxobutyrate <-> H+ + Methyloxaloacetate  (cytosol)
   Genes: 1599__SBML_DOT*SBML_DOT__peg_._390
Subsystem: C5-Branched dibasic acid metabolism

1. 4-Hydroxyphenylpyruvate:oxygen oxidoreductase (decarboxylating), EC 1.2.3.13
   O2 + 2 p-hydroxyphenylpyruvate <-> 2 CO2 + 2 4-Hydroxyphenylacetate  (cytosol)
   Genes: 1599__SBML_DOT*SBML_DOT__peg_._678 or 1599__SBML_DOT*SBML_DOT__peg_._882
2. 3,4-Dihydroxyphenylethyleneglycol:NAD+ oxidoreductase, EC 1.1.1.1
   NAD + 3,4-Dihydroxyphenylethyleneglycol <-> NADH + H+ + 3,4-Dihydroxymandelaldehyde  (cytosol)
   Genes: 1599__SBML_DOT*SBML_DOT__peg_._1049 or 1599__SBML_DOT*SBML_DOT__peg_._1916 or 1599__SBML_DOT*SBML_DOT__peg_._232 or 1599__SBML_DOT*SBML_DOT__peg_._407
Subsystem: Tyrosine metabolism

1. ATP:Sedoheptulose 7-phosphate 1-phosphotransferase, EC 2.7.1.11
   ATP + Sedoheptulose7-phosphate <-> ADP + H+ + Sedoheptulose 1,7-bisphosphate  (cytosol)
   Genes: 1599__SBML_DOT*SBML_DOT__peg_._513 or 1599__SBML_DOT*SBML_DOT__peg_._655
Subsystem: sedoheptulose bisphosphate bypass

1. D-glucose-6-phosphate:NADP+ 1-oxidoreductase, EC 1.1.1.363, 1.1.1.49
   NADP + D-glucose-6-phosphate <-> NADPH + H+ + 6-phospho-D-glucono-1-5-lactone  (cytosol)
   Genes: 1599__SBML_DOT*SBML_DOT__peg_._1047
Subsystem: pentose phosphate pathway (oxidative branch) I

1. geranyl-diphosphate diphosphate-lyase [(3R)-linalool-forming], EC 4.2.3.26
   H2O + Geranyldiphosphate <-> PPi + H+ + Linalool  (cytosol)
   Genes: 1599__SBML_DOT*SBML_DOT__peg_._1200
Subsystem: Monoterpenoid biosynthesis

1. D-Arabinonate hydro-lyase, EC 4.2.1.5
   D-Arabinonate <-> H2O + 2-Dehydro-3-deoxy-D-xylonate  (cytosol)
   Genes: 1599__SBML_DOT*SBML_DOT__peg_._1207 or 1599__SBML_DOT*SBML_DOT__peg_._975
Subsystem: superpathway of pentose and pentitol degradation

1. S-adenosyl-L-methionine:sarcosine N-methyltransferase, EC 2.1.1.-, 2.1.1.156, 2.1.1.157
   S-Adenosyl-homocysteine + H+ + Dimethylglycine -> S-Adenosyl-L-methionine + Sarcosine  (cytosol)
Subsystem: glycine betaine biosynthesis IV (from glycine)

1. 4-methyl-2-oxopentanoate:NAD+ oxidoreductase (CoA-mehtylpropanoylating), EC 1.2.1.25
   NAD + CoA + 4MOP -> NADH + CO2 + Isovaleryl-CoA  (cytosol)
Subsystem: L-leucine degradation I

1. UDP-N-acetyl-D-glucosamine:undecaprenyl-phosphate N-acetyl-D-glucosamine phosphotransferase, EC 2.7.8.33
   UDP-N-acetylglucosamine + Undecaprenylphosphate -> UMP + Undecaprenyl diphospho N-acetyl-glucosamine  (cytosol)
Subsystem: enterobacterial common antigen biosynthesis